Model Exported from COBRA Toolbox (emilpaulitz/PCM): MetaCyc:guanosine ribonucleotides de novo biosynthesis
Organism: an organism or community that the file does not name
6 reactions and 2 genes.

1. ATP:GDP phosphotransferase (R00330), EC 2.7.4.6
   Adenosine 5-triphosphate + Guanosine diphosphate + 0.00284732 prot_G01488 => Adenosine 5-diphosphate + Guanosine triphosphate  (chloroplast)
   Genes: ATTul_0_5G61530

2. ATP:GMP phosphotransferase (reversible) (R00332_REV), EC 2.7.4.8
   Adenosine 5-diphosphate + 2 H+, proton + Guanosine diphosphate + 0.126103 prot_Q94JM2 => Adenosine 5-triphosphate + GMP  (chloroplast)
   Genes: At3g06200
   Note: Imported from aragem model, gpr from Uniprot

3. ATP:GMP phosphotransferase (R00332), EC 2.7.4.8
   Adenosine 5-triphosphate + GMP + 0.126103 prot_Q94JM2 => Adenosine 5-diphosphate + 2 H+, proton + Guanosine diphosphate  (chloroplast)
   Genes: At3g06200
   Note: Imported from aragem model, gpr from Uniprot

4. IMP:NAD+ oxidoreductase (R01130), EC 1.1.1.205
   H2O, water + H+, proton + Inosine 5-Monophosphate + NAD+ + 0.447474 prot_standard => NADH + Xanthosine 5'-phosphate  (chloroplast)
   Note: Evidence and GPR from Uniprot or BRENDA

5. IMP:NAD+ oxidoreductase (reversible) (R01130_REV), EC 1.1.1.205
   NADH + Xanthosine 5'-phosphate + 0.447474 prot_standard => H2O, water + H+, proton + Inosine 5-Monophosphate + NAD+  (chloroplast)
   Note: Evidence and GPR from Uniprot or BRENDA

6. xanthosine-5'-phosphate:L-glutamine amido-ligase (AMP-forming) (R01231), EC 6.3.5.2
   H2O, water + Adenosine 5-triphosphate + Glutamine + Xanthosine 5'-phosphate + 0.447474 prot_standard => Adenosine 5-monophosphate + Diphosphate, Pyrophosphate + Glutamate + 2 H+, proton + GMP  (chloroplast)
   Note: Evidence and GPR from Uniprot or BRENDA

Genes: ATTul_0_5G61530, At3g06200